One subsystem of 4359 (SBRG/Pseudomonas_putida_GEMs), a genome-scale metabolic model of an organism or community that the file does not name: 11 reactions and 16 genes.
The model file names no subsystems; reactions are grouped by the subsystem or pathway that their identifiers have in BiGG, VMH, KEGG or MetaCyc, so a group may be only a fragment of its pathway.

- Chorismate + Ammonium → Anthranilate + H2O + H+ + Pyruvate in the cytosol. anthranilate synthase 2 (EC 4.1.3.27), encoded by PP_0417 and PP_0420.
- L-Arogenate → CO2 + H2O + L-Phenylalanine in the cytosol. L Arogenate hydro lyase (EC 4.2.1.51), encoded by PP_1769.
- L-Phenylalanine ⇌ D-phenylalanine in the cytosol. phenylalanine racemase, no gene assigned.
- Pyrroloquinoline-quinone + Quinate → 3-Dehydroquinate + Reduced pyrroloquinoline-quinone in the cytosol. quinate dehydrogenase pyrroloquinoline quinone (EC 1.1.99.25), encoded by PP_3569.
- NADP+ + Quinate ⇌ 3-Dehydroquinate + H+ + NADPH in the cytosol. quinate dehydrogenase NADP (EC 1.1.99.25), encoded by PP_2406.
- N-(5-Phospho-D-ribosyl)anthranilate → 1-(2-Carboxyphenylamino)-1-deoxy-D-ribulose 5-phosphate in the cytosol. Phosphoribosylanthranilate isomerase (EC 5.3.1.24), encoded by PP_1995 or 12633_01514.
- C'-(3-Indolyl)-glycerol 3-phosphate + L-Serine → Glyceraldehyde 3-phosphate + H2O + L-Tryptophan in the cytosol. L-serine hydrolyase (EC 4.2.1.20), encoded by PP_0082 and PP_0083.
- Phosphoenolpyruvate + Shikimate 5-phosphate → 5-O-(1-Carboxyvinyl)-3-phosphoshikimate + Phosphate in the cytosol. 3-phosphoshikimate 1-carboxyvinyltransferase (EC 2.5.1.19), encoded by PP_1770.
- 3-Dehydroquinate → 3-Dehydroshikimate + H2O in the chloroplast. 3-deydroquinate dehydratase (EC 4.2.1.10), encoded by 12633_02085 or 12633_00641.
- 3-Dehydroshikimate + H+ + NADPH → NADP+ + Shikimate in the chloroplast. Shikimate dehydrogenase (EC 1.1.1.25, 1.1.1.282), encoded by 12633_00066 or 12633_02084 or 12633_02121.
- ATP + Shikimate → ADP + H+ + Shikimate 5-phosphate in the chloroplast. Shikimate kinase (EC 2.7.1.71), encoded by 12633_05199.

Genes: PP_0417, PP_0420, PP_1769, PP_3569, PP_2406, PP_1995, 12633_01514, PP_0082, PP_0083, PP_1770, 12633_00066, 12633_02084, 12633_02121, 12633_05199, 12633_02085, 12633_00641

Subsystem: Phenylalanine, tyrosine and tryptophan biosynthesis